Methane metabolism - Halorhabdus sp. CBA1104
KEGG pathway hala00680
Organism: Halorhabdus sp. CBA1104 (Prokaryotes > Archaea > Methanobacteriota > Halorhabdus)
The steps and any description are KEGG's general ones. This genome's genes are matched to them by orthology.
Class: Metabolism > Energy metabolism

Methane is metabolized principally by methanotrophs and methanogens in the global carbon cycle. Methanotrophs consume methane as the only source of carbon, while methanogens produce methane as a metabolic byproduct. Methylotrophs, which are microorganisms that can obtain energy for growth by oxidizing one-carbon compounds, such as methanol and methane, are situated between methanotrophs and methanogens. Methanogens can obtain energy for growth by converting a limited number of substrates to methane under anaerobic conditions. Three types of methanogenic pathways are known: CO2 to methane, methanol to methane, and acetate to methane. Methanogens use 2-mercaptoethanesulfonate (CoM; coenzyme M) as the terminal methyl carrier in methanogenesis and have four enzymes for CoM biosynthesis. Coenzyme B-Coenzyme M heterodisulfide reductase (Hdr), requiring for the final reaction steps of methanogenic pathway, is divided into two types: cytoplasmic HdrABC in most methanogens and membrane-bound HdrED in Methanosarcina species. In methanotrophs and methyltrophs methane is oxidized to form formaldehyde, which is at the diverging point for further oxidation to CO2 for energy source and assimilation for biosynthesis. There are three pathways that convert formaldehyde to C2 or C3 compounds: serine pathway, ribulose monophosphate pathway, and xylulose monophosphate pathway. The first two pathways are found in prokaryotes and the third is found in yeast. As a special case of methylotrophs, various amines can be used as carbon sources in trimethylamine metabolism.

F420 biosynthesis, archaea (module M00378, complete in this genome)
(1) 5-Amino-6-(1-D-ribitylamino)uracil => 5-Amino-5-(4-hydroxybenzyl)-6-(D-ribitylimino)-5,6-dihydrouracil. 5-Amino-6-(1-D-ribitylamino)uracil + L-Tyrosine + S-Adenosyl-L-methionine <=> 5-Amino-5-(4-hydroxybenzyl)-6-(D-ribitylimino)-5,6-dihydrouracil + Iminoglycine + L-Methionine + 5'-Deoxyadenosine (R12161, EC 2.5.1.147). Catalysed by 5-amino-6-(D-ribitylamino)uracil---L-tyrosine 4-hydroxyphenyl transferase: cofH (Hrd1104_08980).
(2) 5-Amino-5-(4-hydroxybenzyl)-6-(D-ribitylimino)-5,6-dihydrouracil => 7,8-Didemethyl-8-hydroxy-5-deazariboflavin. 5-Amino-5-(4-hydroxybenzyl)-6-(D-ribitylimino)-5,6-dihydrouracil + S-Adenosyl-L-methionine <=> 7,8-Didemethyl-8-hydroxy-5-deazariboflavin + Ammonia + L-Methionine + 5'-Deoxyadenosine (R12162, EC 4.3.1.32). Catalysed by 7,8-didemethyl-8-hydroxy-5-deazariboflavin synthase: cofG (Hrd1104_08990).
(3) New starting compound: (2S)-2-Phospholactate => (2S)-Lactyl-2-diphospho-5'-guanosine. (2S)-2-Phospholactate + GTP <=> (2S)-Lactyl-2-diphospho-5'-guanosine + Diphosphate (R09397, EC 2.7.7.68). Catalysed by 2-phospho-L-lactate/phosphoenolpyruvate guanylyltransferase: cofC (Hrd1104_08995).
(4) (2S)-Lactyl-2-diphospho-5'-guanosine + 7,8-Didemethyl-8-hydroxy-5-deazariboflavin => Coenzyme F420-0. 7,8-Didemethyl-8-hydroxy-5-deazariboflavin + (2S)-Lactyl-2-diphospho-5'-guanosine <=> Coenzyme F420-0 + GMP (R09398, EC 2.7.8.28). Catalysed by LPPG:FO 2-phospho-L-lactate transferase: Hrd1104_04245.
(5) Coenzyme F420-0 => Coenzyme F420-1. Coenzyme F420-0 + GTP + L-Glutamate <=> Coenzyme F420-1 + GDP + Orthophosphate (R09399, EC 6.3.2.31). Catalysed by coenzyme F420-0:L-glutamate ligase / coenzyme F420-1:gamma-L-glutamate ligase: Hrd1104_10090.
(6) Coenzyme F420-1 => Coenzyme F420. Coenzyme F420-1 + GTP + L-Glutamate <=> Coenzyme F420 + GDP + Orthophosphate (R09400, EC 6.3.2.34). Catalysed by coenzyme F420-0:L-glutamate ligase / coenzyme F420-1:gamma-L-glutamate ligase: Hrd1104_10090.

Serine biosynthesis, glycerate-3P => serine (module M00020, partly present)
(1) 3-Phospho-D-glycerate => 3-Phosphonooxypyruvate. 3-Phospho-D-glycerate + NAD+ <=> 3-Phosphonooxypyruvate + NADH + H+ (R01513, EC 1.1.1.95). Catalysed by D-3-phosphoglycerate dehydrogenase / 2-oxoglutarate reductase: Hrd1104_09950, Hrd1104_12260.
(2) 3-Phosphonooxypyruvate => O-Phospho-L-serine. Reaction R04173. No gene is listed for this step.
(3) O-Phospho-L-serine => L-Serine. O-Phospho-L-serine + H2O <=> L-Serine + Orthophosphate (R00582, EC 3.1.3.3). Catalysed by phosphoserine phosphatase: serB (Hrd1104_10810).

Formaldehyde assimilation, xylulose monophosphate pathway (module M00344, partly present)
(1) Formaldehyde => Glycerone. Reaction R01440. No gene is listed for this step.
(2) Glycerone => Glycerone phosphate. Reaction R01011. No gene is listed for this step.
(3) Glycerone phosphate <=> D-Fructose 1,6-bisphosphate. D-Fructose 1,6-bisphosphate <=> Glycerone phosphate + D-Glyceraldehyde 3-phosphate (R01068, EC 4.1.2.13). Catalysed by fructose 1,6-bisphosphate aldolase/phosphatase: Hrd1104_12230; fructose-bisphosphate aldolase, class II: Hrd1104_06180; fructose-bisphosphate aldolase / 2-amino-3,7-dideoxy-D-threo-hept-6-ulosonate synthase: Hrd1104_09430.
(4) D-Fructose 1,6-bisphosphate => D-Fructose 6-phosphate. D-Fructose 1,6-bisphosphate + H2O <=> D-Fructose 6-phosphate + Orthophosphate (R00762, EC 3.1.3.11). Catalysed by fructose 1,6-bisphosphate aldolase/phosphatase: Hrd1104_12230; fructose-1,6-bisphosphatase I: Hrd1104_11550.

Further reactions
  Glycine => L-Serine. 5,10-Methylenetetrahydrofolate + Glycine + H2O <=> Tetrahydrofolate + L-Serine (R00945, EC 2.1.2.1). Catalysed by glycine hydroxymethyltransferase: Hrd1104_04795.
  D-Glycerate => 2-Phospho-D-glycerate. D-Glycerate + ATP <=> 2-Phospho-D-glycerate + ADP (R08572, EC 2.7.1.165). Catalysed by glycerate 2-kinase: Hrd1104_07935.
  2-Phospho-D-glycerate <=> Phosphoenolpyruvate. 2-Phospho-D-glycerate <=> Phosphoenolpyruvate + H2O (R00658, EC 4.2.1.11). Catalysed by enolase 1/2/3: Hrd1104_07310.
  Phosphoenolpyruvate => Oxaloacetate. Orthophosphate + Oxaloacetate <=> H2O + Phosphoenolpyruvate + CO2 (R00345, EC 4.1.1.31). Catalysed by phosphoenolpyruvate carboxylase: Hrd1104_07430.
  5-Formyl-5,6,7,8-tetrahydromethanopterin <=> 5,10-Methenyltetrahydromethanopterin. 5,10-Methenyltetrahydromethanopterin + H2O <=> 5-Formyl-5,6,7,8-tetrahydromethanopterin + H+ (R03464, EC 3.5.4.27). Catalysed by methenyltetrahydromethanopterin cyclohydrolase: Hrd1104_00960.
  5,10-Methylenetetrahydromethanopterin => 5-Methyl-5,6,7,8-tetrahydromethanopterin. 5,10-Methylenetetrahydromethanopterin + Reduced coenzyme F420 <=> 5-Methyl-5,6,7,8-tetrahydromethanopterin + Coenzyme F420 (R04464, EC 1.5.98.2). Catalysed by 5,10-methylenetetrahydromethanopterin reductase: Hrd1104_10095.
  Acetate <=> Acetyl-CoA. ATP + Acetate + CoA <=> AMP + Diphosphate + Acetyl-CoA (R00235, EC 6.2.1.1). Catalysed by acetyl-CoA synthetase: acs (Hrd1104_03165).
  L-Tyrosine => Tyramine. L-Tyrosine <=> Tyramine + CO2 (R00736, EC 4.1.1.25). Catalysed by tyrosine decarboxylase / aspartate 1-decarboxylase: mfnA (Hrd1104_02165).
  (2R)-O-Phospho-3-sulfolactate => (2R)-3-Sulfolactate. (2R)-O-Phospho-3-sulfolactate + H2O <=> (2R)-3-Sulfolactate + Orthophosphate (R05789, EC 3.1.3.71). Catalysed by 2-phosphosulfolactate phosphatase: Hrd1104_03090.
  L-Serine => 5,10-Methylenetetrahydromethanopterin. L-Serine + 5,6,7,8-Tetrahydromethanopterin <=> 5,10-Methylenetetrahydromethanopterin + Glycine + H2O (R09099, EC 2.1.2.1). Catalysed by glycine hydroxymethyltransferase: Hrd1104_04795.
  2-Phospho-D-glycerate <=> 3-Phospho-D-glycerate (R01518, EC 5.4.2.12). Catalysed by 2,3-bisphosphoglycerate-independent phosphoglycerate mutase: Hrd1104_03050.
  Phosphoenolpyruvate => Enolpyruvoyl-2-diphospho-5'-guanosine. Phosphoenolpyruvate + GTP <=> Enolpyruvoyl-2-diphospho-5'-guanosine + Diphosphate (R12646, EC 2.7.7.105). Catalysed by 2-phospho-L-lactate/phosphoenolpyruvate guanylyltransferase: cofC.
  Enolpyruvoyl-2-diphospho-5'-guanosine + 7,8-Didemethyl-8-hydroxy-5-deazariboflavin => Dehydro coenzyme F420-0. Enolpyruvoyl-2-diphospho-5'-guanosine + 7,8-Didemethyl-8-hydroxy-5-deazariboflavin <=> GMP + Dehydro coenzyme F420-0 (R12648, EC 2.7.8.28). Catalysed by LPPG:FO 2-phospho-L-lactate transferase: Hrd1104_04245.
  Formate => CO2. Formate + NAD+ <=> H+ + CO2 + NADH (R00519, EC 1.17.1.9). Catalysed by formate dehydrogenase major subunit: Hrd1104_12730.
  Acetyl-CoA => Pyruvate. 2 Reduced ferredoxin + Acetyl-CoA + CO2 + 2 H+ <=> 2 Oxidized ferredoxin + Pyruvate + CoA (R01196, EC 1.2.7.1). Catalysed by pyruvate ferredoxin oxidoreductase alpha subunit: Hrd1104_03140, Hrd1104_07445; pyruvate ferredoxin oxidoreductase beta subunit: Hrd1104_03145, Hrd1104_07450; pyruvate ferredoxin oxidoreductase delta subunit: Hrd1104_07440; pyruvate ferredoxin oxidoreductase gamma subunit: Hrd1104_07435.
  Coenzyme F420 => Reduced coenzyme F420. Coenzyme F420 + Hydrogen <=> Reduced coenzyme F420 (R03025, EC 1.12.98.1). Catalysed by coenzyme F420 hydrogenase subunit beta: Hrd1104_09220.

Compounds on the reference map, across all species
CO2; Pyruvate; Acetyl-CoA; Acetate; Oxaloacetate; Glycine; Glyoxylate; Formate; L-Serine; Formaldehyde; Phosphoenolpyruvate; L-Tyrosine; D-Fructose 6-phosphate; Tetrahydrofolate; Glycerone phosphate; D-Glyceraldehyde 3-phosphate; Methanol; 5,10-Methylenetetrahydrofolate; (S)-Malate; Hydroxypyruvate; Glycerone; 3-Phospho-D-glycerate; D-Ribulose 5-phosphate; Methylamine; Acetyl phosphate; D-Xylulose 5-phosphate; CO; D-Glycerate; 2-Oxoadipate; D-Fructose 1,6-bisphosphate; Tyramine; Dimethylamine; Trimethylamine; Sulfoacetaldehyde; 2-Phospho-D-glycerate; Methanofuran; Coenzyme F420; Formylmethanofuran; O-Phospho-L-serine; S-Formylglutathione; N-Methyl-L-glutamate; Reduced coenzyme F420; Trimethylamine N-oxide; 5,6,7,8-Tetrahydromethanopterin; 5-Formyl-5,6,7,8-tetrahydromethanopterin; Methane; 3-Phosphonooxypyruvate; Coenzyme M; 2-(Methylthio)ethanesulfonate; 5,10-Methenyltetrahydromethanopterin; L-Malyl-CoA; 5,10-Methylenetetrahydromethanopterin; 5-Methyl-5,6,7,8-tetrahydromethanopterin; Coenzyme B; 5-Amino-6-(1-D-ribitylamino)uracil; Coenzyme M 7-mercaptoheptanoylthreonine-phosphate heterodisulfide; 3-Sulfopyruvate; D-arabino-Hex-3-ulose 6-phosphate; (2R)-O-Phospho-3-sulfolactate; (2R)-3-Sulfolactate; S-(Hydroxymethyl)glutathione; (R)-(Homo)2-citrate; 2-Oxopimelate; 2-Oxosuberate; 7-Oxoheptanoic acid; 7-Mercaptoheptanoic acid; 7-Mercaptoheptanoylthreonine; (-)-threo-Iso(homo)2-citrate; (R)-(Homo)3-citrate; (-)-threo-Iso(homo)3-citrate; 5-Methyl-H4SPT; Tetrahydrosarcinapterin; Coenzyme F420-3; Coenzyme F420-1; Coenzyme F420-0; 7,8-Didemethyl-8-hydroxy-5-deazariboflavin; (2S)-Lactyl-2-diphospho-5'-guanosine; (2S)-2-Phospholactate; cis-(Homo)2-aconitate; cis-(Homo)3-aconitate; gamma-Glutamyltyramine; (5-Formylfuran-3-yl)methyl phosphate; [5-(Aminomethyl)furan-3-yl]methyl phosphate; [5-(Aminomethyl)furan-3-yl]methyl diphosphate; (4-{4-[2-(gamma-L-Glutamylamino)ethyl]phenoxymethyl}furan-2-yl)methanamine; 5-Amino-5-(4-hydroxybenzyl)-6-(D-ribitylimino)-5,6-dihydrouracil; Dehydro coenzyme F420-0; Enolpyruvoyl-2-diphospho-5'-guanosine

Modules complete in this genome
  F420 biosynthesis, archaea (M00378)

Related pathways
  Glycolysis / Gluconeogenesis; Pentose phosphate pathway; Glycine, serine and threonine metabolism; Lysine biosynthesis; Glyoxylate and dicarboxylate metabolism; Other carbon fixation pathways; Riboflavin metabolism; Folate biosynthesis; Nitrogen metabolism; Sulfur metabolism
